Ubiquinone and other terpenoid-quinone biosynthesis in Saccharomyces cerevisiae
Subsystem of Saccharomyces cerevisiae-O-971.673428820528 (SandraCastilloPriego/CarveFungi), a genome-scale metabolic model of Saccharomyces cerevisiae. It holds 6 reactions and 6 genes.
The model file names no subsystems; reactions are grouped by the subsystem or pathway that their identifiers have in BiGG, VMH, KEGG or MetaCyc, so a group may be only a fragment of its pathway.

reaction | equation | compartment | EC | gene rule | PMID
UF00827_M: S-adenosyl-L-methionine:3-hexaprenyl-4.5-dihydroxylate O-methyltransferase (2.1.1.114) | 3-hexaprenyl-4,5-dihydroxybenzoate + S-adenosyl-L-methionine zwitterion => 3-hexaprenyl-4-hydroxy-5-methoxybenzoate + S-adenosyl-L-homocysteine zwitterion + H+ | mitochondrion | 2.1.1.114 | NP_014545.2 | -
UF01869_M: carboxy lyase (4.1.1.130) | 3-hexaprenyl-4-hydroxy-5-methoxybenzoate => 2-hexaprenyl-6-methoxyphenol + CO2 | mitochondrion | 4.1.1.130 | - | -
UF00838_M: (2.1.1.201) | 2-Hexaprenyl-6-methoxy-1,4-benzoquinone + S-adenosyl-L-methionine zwitterion => 2-hexaprenyl-6-methoxy-3-methyl-1,4-benzoquinone + S-adenosyl-L-homocysteine zwitterion + H+ | mitochondrion | 2.1.1.201 | NP_013597.1 | -
UF00845_M: S-adenosyl-L-methionine:2-hexaprenyl-3-methyl-5-hydroxy-6-methoxy-1.4-benzoquinone 3-O-methyltransferase (2.1.1.64) | 2-hexaprenyl-5-hydroxy-6-methoxy-3-methyl-1,4-benzoquinone + S-adenosyl-L-methionine zwitterion => S-adenosyl-L-homocysteine zwitterion + ubiquinol-6 | mitochondrion | 2.1.1.64 | NP_014545.2 | -
UF01161_M: all-trans-hexaprenyl diphosphate:4-hydroxybenzoate hexaprenyltransferase (2.5.1.39) | 4-hydroxybenzoate + all-trans-hexaprenyl diphosphate => 3-hexaprenyl-4-aminobenzoate + diphosphate(3-) | mitochondrion | 2.5.1.39 | NP_014439.3 | -
UF01199_C: L-tyrosine:2-oxoglutarate aminotransferase (2.6.1.1|2.6.1.5|2.6.1.9|2.6.1.57) | 3-(4-hydroxyphenyl)pyruvate + L-glutamate <=> 2-oxoglutarate + L-tyrosine zwitterion | cytosol | 2.6.1.1, 2.6.1.5, 2.6.1.9, 2.6.1.57 | NP_012150.1 or NP_011313.1 or NP_013127.2 | -